# Oxidative phosphorylation - Campylobacter jejuni subsp. jejuni PT14
KEGG pathway cjp00190
Organism: Campylobacter jejuni subsp. jejuni PT14 (Prokaryotes > Bacteria > Campylobacterota > Campylobacter)
Derived from the reference map by orthology, which does not show that the pathway is active here.
Class: Metabolism > Energy metabolism

Reactions:
* Succinate + Quinone => Fumarate + Hydroquinone. Quinone + Succinate <=> Hydroquinone + Fumarate (R02164, EC 1.3.5.1). Catalysed by succinate dehydrogenase flavoprotein subunit: A911_01990; succinate dehydrogenase iron-sulfur subunit: A911_02135; succinate dehydrogenase cytochrome b subunit: A911_02140; succinate dehydrogenase iron-sulfur subunit: frdB (A911_01995); succinate dehydrogenase subunit C: A911_01985.
* Ubiquinone + NADH + H+ => Ubiquinol + NAD+. Ubiquinone + NADH + H+ + 4 H+ <=> Ubiquinol + NAD+ + 4 H+ (R11945, EC 7.1.1.2). Catalysed by NADH-quinone oxidoreductase subunit A: A911_07595; NADH-quinone oxidoreductase subunit B: A911_07590; NADH-quinone oxidoreductase subunit C: A911_07585; NADH-quinone oxidoreductase subunit D: A911_07580; NADH-quinone oxidoreductase subunit E: A911_07575; NADH-quinone oxidoreductase subunit F: A911_07570; NADH-quinone oxidoreductase subunit G: A911_07565; NADH-quinone oxidoreductase subunit H: A911_07560; NADH-quinone oxidoreductase subunit I: A911_07555; NADH-quinone oxidoreductase subunit J: A911_07550; NADH-quinone oxidoreductase subunit K: A911_07545; NADH-quinone oxidoreductase subunit L: A911_07540; NADH-quinone oxidoreductase subunit M: A911_07535; NADH-quinone oxidoreductase subunit N: A911_07530.

Other genes on the map:
* A911_05750: ubiquinol-cytochrome c reductase, iron-sulfur subunit [K00411; EC 7.1.1.8]
* A911_05745: putative ubiquinol-cytochrome C reductase cytochrome B subunit [K00412]
* A911_05740: ubiquinol cytochrome c oxidoreductase, cytochrome c1 subunit [K00413]
* A911_07180: cbb3-type cytochrome c oxidase subunit I [K00404; EC 7.1.1.9]
* A911_07175: cbb3-type cytochrome c oxidase subunit II [K00405]
* A911_07170: cytochrome c oxidase, cbb3-type, subunit IV [K00407]
* A911_07165: cytochrome c oxidase, cbb3-type, subunit III [K00406]
* A911_00385: cytochrome d ubiquinol oxidase, subunit I [K00425; EC 7.1.1.7]
* A911_00390: cytochrome d ubiquinol oxidase, subunit II [K00426; EC 7.1.1.7]
* A911_05585: cytochrome c553 [K08738]
* A911_00500: F0F1 ATP synthase subunit alpha [K02111; EC 7.1.2.2, 7.2.2.1]
* A911_00510: F0F1 ATP synthase subunit beta [K02112; EC 7.1.2.2, 7.2.2.1]
* A911_00505: F0F1 ATP synthase subunit gamma [K02115]
* A911_00495: F0F1 ATP synthase subunit delta [K02113]
* atpC (A911_00515): F0F1 ATP synthase subunit epsilon [K02114]
* A911_05840: F0F1 ATP synthase subunit A [K02108]
* A911_00485: F0F1 ATP synthase subunit B' [K02109]
* A911_00490: F0F1 ATP synthase subunit B [K02109]
* A911_04525: F0F1 ATP synthase subunit C [K02110]
* A911_03115: inorganic pyrophosphatase [K01507; EC 3.6.1.1]
* A911_06605: polyphosphate kinase [K00937; EC 2.7.4.1]
* A911_02950: polyphosphate kinase [K22468; EC 2.7.4.34]

Modules complete in this genome:
* Cytochrome c oxidase, cbb3-type (M00156)
* NADH:quinone oxidoreductase, prokaryotes (M00144)
* Cytochrome bc1 complex respiratory unit (M00151)
* F-type ATPase, prokaryotes and chloroplasts (M00157)
